Lysine degradation in an organism or community that the file does not name
Subsystem of Lactobacillus_SEED_model (SystemsBioinformatics/pub-data), a genome-scale metabolic model of an organism or community that the file does not name. It holds 3 reactions and 2 genes.
The model file names no subsystems; reactions are grouped by the subsystem or pathway that their identifiers have in BiGG, VMH, KEGG or MetaCyc, so a group may be only a fragment of its pathway.

- L-3-Aminobutyryl-CoA <=> H+ + NH3 + Crotonyl-CoA in the cytosol_0. L 3 Aminobutyryl CoA ammonia lyase (EC 4.3.1.14), encoded by NC_004567.2_prot_YP_004890398.1_2283. PROTEIN_ASSOCIATION:NC_004567.2_prot_YP_004890398.1_2283
- 2-Oxo-6-aminocaproate => H+ + H2O + delta1-Piperideine-2-carboxylate in the cytosol_0. R04175, encoded by unknown gene. PROTEIN_ASSOCIATION:Unknown
- H2O + NADP + Lysopine <=> H+ + Pyruvate + NADPH + L-Lysine in the cytosol_0. N2 D 1 carboxylethyl L lysine NADP plus oxidoreductase L lysine forming (EC 1.5.1.16), encoded by NC_004567.2_prot_YP_004888561.1_465. PROTEIN_ASSOCIATION:NC_004567.2_prot_YP_004888561.1_465